iNV706 (SophiaSantos/DesignOptimizationMicrobialCommunities): Purine synthesis
Organism: an organism or community that the file does not name
3 reactions.
The model file names no subsystems; reactions are grouped by the subsystem or pathway that their identifiers have in BiGG, VMH, KEGG or MetaCyc, so a group may be only a fragment of its pathway.

- ATP C10H12N5O13P3 + 5-Phospho-beta-D-ribosylamine + Glycine → H+ + Phosphate + ADP C10H12N5O10P2 + N1-(5-Phospho-D-ribosyl)glycinamide in the cytosol. PRAGS, no gene assigned.
- 5-amino-1-(5-phospho-D-ribosyl)imidazole + CO2 → H+ + 5-amino-1-(5-phospho-D-ribosyl)imidazole-4-carboxylate in the cytosol. AIRC, no gene assigned.
- ATP C10H12N5O13P3 + L-Aspartate + 5-amino-1-(5-phospho-D-ribosyl)imidazole-4-carboxylate ⇌ H+ + Phosphate + (S)-2-[5-Amino-1-(5-phospho-D-ribosyl)imidazole-4-carboxamido]succinate + ADP C10H12N5O10P2 in the cytosol. PRASCS, no gene assigned.